Pentose and glucuronate interconversions - Polaromonas sp. SP1
KEGG pathway pos00040
Organism: Polaromonas sp. SP1 (Prokaryotes > Bacteria > Betaproteobacteria > Polaromonas)
Genes are placed on KEGG's reference pathway by orthology. The organism may not use every step.
Class: Metabolism > Carbohydrate metabolism

[Reactions]
* D-Glucose 1-phosphate => UDP-glucose. UTP + D-Glucose 1-phosphate <=> Diphosphate + UDP-glucose (R00289, EC 2.7.7.9). Catalysed by UTP--glucose-1-phosphate uridylyltransferase: galU (DT070_11685).
* D-Fructuronate <=> D-Mannonate. D-Mannonate + NAD+ <=> D-Fructuronate + NADH + H+ (R02454, EC 1.1.1.57). Catalysed by fructuronate reductase: DT070_03390.
* D-Mannonate <=> 2-Dehydro-3-deoxy-D-gluconate. D-Mannonate <=> 2-Dehydro-3-deoxy-D-gluconate + H2O (R05606, EC 4.2.1.8). Catalysed by mannonate dehydratase: DT070_03420.
* 2,5-Dioxopentanoate => 2-Oxoglutarate. 2,5-Dioxopentanoate + NAD+ + H2O <=> 2-Oxoglutarate + NADH + H+ (R11768, EC 1.2.1.-). Catalysed by alpha-ketoglutaric semialdehyde dehydrogenase: DT070_15280.
* D-Ribulose 5-phosphate <=> D-Xylulose 5-phosphate (R01529, EC 5.1.3.1). Catalysed by ribulose-phosphate 3-epimerase: DT070_08470.
* D-Ribulose 1-phosphate <=> Glycerone phosphate + Glycolaldehyde (R12696, EC 4.1.2.17). Catalysed by L-fuculose-phosphate aldolase: DT070_06810.
